ecHuman-isozyme (HanhanXioyoge/ECOMAP): Reactions with no subsystem (part 70 of 103)
Organism: Homo sapiens
23914 reactions and 2328 genes.

16482. Unspecific Monooxygenase, EC 1.14.14.1
   NADPH + O2 + Dibenzo[A,L]Pyrene-11,12-Diol → H+ + H2O + NADP+ + Dibenzo[A,L]Pyrene-11,12-Diol-13,14-Epoxide  (endoplasmic reticulum)
   Genes: CYP19A1

16483. Unspecific Monooxygenase, EC 1.14.14.1
   NADPH + O2 + Dibenzo[A,L]Pyrene-11,12-Diol → H+ + H2O + NADP+ + Dibenzo[A,L]Pyrene-11,12-Diol-13,14-Epoxide  (endoplasmic reticulum)
   Genes: CYP1B1

16484. Unspecific Monooxygenase, EC 1.14.14.1
   NADPH + O2 + Dibenzo[A,L]Pyrene-11,12-Diol → H+ + H2O + NADP+ + Dibenzo[A,L]Pyrene-11,12-Diol-13,14-Epoxide  (endoplasmic reticulum)
   Genes: CYP2C9

16485. Unspecific Monooxygenase, EC 1.14.14.1
   H+ + NADPH + O2 + Dibenzo[A,L]Pyrene → H2O + NADP+ + Dibenzo[A,L]Pyrene-11,12-Epoxide  (endoplasmic reticulum)
   Genes: CYP2C8

16486. Unspecific Monooxygenase, EC 1.14.14.1
   H+ + NADPH + O2 + Dibenzo[A,L]Pyrene → H2O + NADP+ + Dibenzo[A,L]Pyrene-11,12-Epoxide  (endoplasmic reticulum)
   Genes: CYP1A1

16487. Unspecific Monooxygenase, EC 1.14.14.1
   H+ + NADPH + O2 + Dibenzo[A,L]Pyrene → H2O + NADP+ + Dibenzo[A,L]Pyrene-11,12-Epoxide  (endoplasmic reticulum)
   Genes: CYP1A2

16488. Unspecific Monooxygenase, EC 1.14.14.1
   H+ + NADPH + O2 + Dibenzo[A,L]Pyrene → H2O + NADP+ + Dibenzo[A,L]Pyrene-11,12-Epoxide  (endoplasmic reticulum)
   Genes: CYP4B1

16489. Unspecific Monooxygenase, EC 1.14.14.1
   H+ + NADPH + O2 + Dibenzo[A,L]Pyrene → H2O + NADP+ + Dibenzo[A,L]Pyrene-11,12-Epoxide  (endoplasmic reticulum)
   Genes: CYP3A4

16490. Unspecific Monooxygenase, EC 1.14.14.1
   H+ + NADPH + O2 + Dibenzo[A,L]Pyrene → H2O + NADP+ + Dibenzo[A,L]Pyrene-11,12-Epoxide  (endoplasmic reticulum)
   Genes: CYP3A7

16491. Unspecific Monooxygenase, EC 1.14.14.1
   H+ + NADPH + O2 + Dibenzo[A,L]Pyrene → H2O + NADP+ + Dibenzo[A,L]Pyrene-11,12-Epoxide  (endoplasmic reticulum)
   Genes: CYP2S1

16492. Unspecific Monooxygenase, EC 1.14.14.1
   H+ + NADPH + O2 + Dibenzo[A,L]Pyrene → H2O + NADP+ + Dibenzo[A,L]Pyrene-11,12-Epoxide  (endoplasmic reticulum)
   Genes: CYP4F11

16493. Unspecific Monooxygenase, EC 1.14.14.1
   H+ + NADPH + O2 + Dibenzo[A,L]Pyrene → H2O + NADP+ + Dibenzo[A,L]Pyrene-11,12-Epoxide  (endoplasmic reticulum)
   Genes: CYP4Z1

16494. Unspecific Monooxygenase, EC 1.14.14.1
   H+ + NADPH + O2 + Dibenzo[A,L]Pyrene → H2O + NADP+ + Dibenzo[A,L]Pyrene-11,12-Epoxide  (endoplasmic reticulum)
   Genes: CYP4F12

16495. Unspecific Monooxygenase, EC 1.14.14.1
   H+ + NADPH + O2 + Dibenzo[A,L]Pyrene → H2O + NADP+ + Dibenzo[A,L]Pyrene-11,12-Epoxide  (endoplasmic reticulum)
   Genes: CYP2D6

16496. Unspecific Monooxygenase, EC 1.14.14.1
   H+ + NADPH + O2 + Dibenzo[A,L]Pyrene → H2O + NADP+ + Dibenzo[A,L]Pyrene-11,12-Epoxide  (endoplasmic reticulum)
   Genes: CYP4X1

16497. Unspecific Monooxygenase, EC 1.14.14.1
   H+ + NADPH + O2 + Dibenzo[A,L]Pyrene → H2O + NADP+ + Dibenzo[A,L]Pyrene-11,12-Epoxide  (endoplasmic reticulum)
   Genes: CYP4F8

16498. Unspecific Monooxygenase, EC 1.14.14.1
   H+ + NADPH + O2 + Dibenzo[A,L]Pyrene → H2O + NADP+ + Dibenzo[A,L]Pyrene-11,12-Epoxide  (endoplasmic reticulum)
   Genes: CYP2B6

16499. Unspecific Monooxygenase, EC 1.14.14.1
   H+ + NADPH + O2 + Dibenzo[A,L]Pyrene → H2O + NADP+ + Dibenzo[A,L]Pyrene-11,12-Epoxide  (endoplasmic reticulum)
   Genes: CYP2F1

16500. Unspecific Monooxygenase, EC 1.14.14.1
   H+ + NADPH + O2 + Dibenzo[A,L]Pyrene → H2O + NADP+ + Dibenzo[A,L]Pyrene-11,12-Epoxide  (endoplasmic reticulum)
   Genes: CYP2A13

16501. Unspecific Monooxygenase, EC 1.14.14.1
   H+ + NADPH + O2 + Dibenzo[A,L]Pyrene → H2O + NADP+ + Dibenzo[A,L]Pyrene-11,12-Epoxide  (endoplasmic reticulum)
   Genes: CYP2A7

16502. Unspecific Monooxygenase, EC 1.14.14.1
   H+ + NADPH + O2 + Dibenzo[A,L]Pyrene → H2O + NADP+ + Dibenzo[A,L]Pyrene-11,12-Epoxide  (endoplasmic reticulum)
   Genes: CYP2A6

16503. Unspecific Monooxygenase, EC 1.14.14.1
   H+ + NADPH + O2 + Dibenzo[A,L]Pyrene → H2O + NADP+ + Dibenzo[A,L]Pyrene-11,12-Epoxide  (endoplasmic reticulum)
   Genes: CYP3A5

16504. Unspecific Monooxygenase, EC 1.14.14.1
   H+ + NADPH + O2 + Dibenzo[A,L]Pyrene → H2O + NADP+ + Dibenzo[A,L]Pyrene-11,12-Epoxide  (endoplasmic reticulum)
   Genes: CYP2C18

16505. Unspecific Monooxygenase, EC 1.14.14.1
   H+ + NADPH + O2 + Dibenzo[A,L]Pyrene → H2O + NADP+ + Dibenzo[A,L]Pyrene-11,12-Epoxide  (endoplasmic reticulum)
   Genes: CYP2E1

16506. Unspecific Monooxygenase, EC 1.14.14.1
   H+ + NADPH + O2 + Dibenzo[A,L]Pyrene → H2O + NADP+ + Dibenzo[A,L]Pyrene-11,12-Epoxide  (endoplasmic reticulum)
   Genes: CYP2J2

16507. Unspecific Monooxygenase, EC 1.14.14.1
   H+ + NADPH + O2 + Dibenzo[A,L]Pyrene → H2O + NADP+ + Dibenzo[A,L]Pyrene-11,12-Epoxide  (endoplasmic reticulum)
   Genes: CYP19A1

16508. Unspecific Monooxygenase, EC 1.14.14.1
   H+ + NADPH + O2 + Dibenzo[A,L]Pyrene → H2O + NADP+ + Dibenzo[A,L]Pyrene-11,12-Epoxide  (endoplasmic reticulum)
   Genes: CYP1B1

16509. Unspecific Monooxygenase, EC 1.14.14.1
   H+ + NADPH + O2 + Dibenzo[A,L]Pyrene → H2O + NADP+ + Dibenzo[A,L]Pyrene-11,12-Epoxide  (endoplasmic reticulum)
   Genes: CYP2C9

16510. UDP phosphohydrolase, EC 3.6.1.5, 3.6.1.6
   H2O + UDP → H+ + Pi + UMP  (endoplasmic reticulum)
   Genes: ENTPD2

16511. UDP phosphohydrolase, EC 3.6.1.5, 3.6.1.6
   H2O + UDP → H+ + Pi + UMP  (endoplasmic reticulum)
   Genes: ENTPD1

16512. UDP phosphohydrolase, EC 3.6.1.5, 3.6.1.6
   H2O + UDP → H+ + Pi + UMP  (endoplasmic reticulum)
   Genes: ENTPD3

16513. UDP phosphohydrolase, EC 3.6.1.5, 3.6.1.6
   H2O + UDP → H+ + Pi + UMP  (endoplasmic reticulum)
   Genes: CANT1

16514. UDP phosphohydrolase, EC 3.6.1.5, 3.6.1.6
   H2O + UDP → H+ + Pi + UMP  (endoplasmic reticulum)
   Genes: ENTPD5

16515. UDP phosphohydrolase, EC 3.6.1.5, 3.6.1.6
   H2O + UDP → H+ + Pi + UMP  (endoplasmic reticulum)
   Genes: ENTPD8

16516. UDP phosphohydrolase, EC 3.6.1.5, 3.6.1.6
   H2O + UDP → H+ + Pi + UMP  (endoplasmic reticulum)
   Genes: ENTPD4

16517. UDP phosphohydrolase, EC 3.6.1.5, 3.6.1.6
   H2O + UDP → H+ + Pi + UMP  (endoplasmic reticulum)
   Genes: ENTPD6

16518. UDP phosphohydrolase, EC 3.6.1.5, 3.6.1.6
   H2O + UDP → H+ + Pi + UMP  (extracellular)
   Genes: ENTPD2

16519. UDP phosphohydrolase, EC 3.6.1.5, 3.6.1.6
   H2O + UDP → H+ + Pi + UMP  (extracellular)
   Genes: ENTPD1

16520. UDP phosphohydrolase, EC 3.6.1.5, 3.6.1.6
   H2O + UDP → H+ + Pi + UMP  (extracellular)
   Genes: ENTPD3

16521. UDP phosphohydrolase, EC 3.6.1.5, 3.6.1.6
   H2O + UDP → H+ + Pi + UMP  (extracellular)
   Genes: CANT1

16522. UDP phosphohydrolase, EC 3.6.1.5, 3.6.1.6
   H2O + UDP → H+ + Pi + UMP  (extracellular)
   Genes: ENTPD5

16523. UDP phosphohydrolase, EC 3.6.1.5, 3.6.1.6
   H2O + UDP → H+ + Pi + UMP  (extracellular)
   Genes: ENTPD8

16524. UDP phosphohydrolase, EC 3.6.1.5, 3.6.1.6
   H2O + UDP → H+ + Pi + UMP  (extracellular)
   Genes: ENTPD4

16525. UDP phosphohydrolase, EC 3.6.1.5, 3.6.1.6
   H2O + UDP → H+ + Pi + UMP  (extracellular)
   Genes: ENTPD6

16526. UTP phosphohydrolase, EC 3.6.1.39, 3.6.1.5
   H2O + UTP → H+ + Pi + UDP  (extracellular)
   Genes: ENTPD1

16527. UTP phosphohydrolase, EC 3.6.1.39, 3.6.1.5
   H2O + UTP → H+ + Pi + UDP  (extracellular)
   Genes: ENTPD3

16528. UTP phosphohydrolase, EC 3.6.1.39, 3.6.1.5
   H2O + UTP → H+ + Pi + UDP  (extracellular)
   Genes: ENTPD8

16529. S-Adenosyl-L-methionine:DNA (cytosine-5-)-methyltransferase, EC 2.1.1.37
   DNA + SAM → DNA-5-methylcytosine + H+ + SAH  (cytosol)
   Genes: DNMT3B and DNMT1

16530. S-Adenosyl-L-methionine:DNA (cytosine-5-)-methyltransferase, EC 2.1.1.37
   DNA + SAM → DNA-5-methylcytosine + H+ + SAH  (cytosol)
   Genes: TRDMT1

16531. S-Adenosyl-L-methionine:DNA (cytosine-5-)-methyltransferase, EC 2.1.1.37
   DNA + SAM → DNA-5-methylcytosine + H+ + SAH  (cytosol)
   Genes: DNMT3A

16532. S-Adenosyl-L-methionine:DNA (cytosine-5-)-methyltransferase, EC 2.1.1.37
   DNA + SAM → DNA-5-methylcytosine + H+ + SAH  (cytosol)
   Genes: DNMT3L

16533. S-adenosyl-L-methionine carboxy-lyase [S-adenosyl 3-(methylsulfanyl)propylamine-forming], EC 4.1.1.50
   H+ + SAM → CO2 + S-adenosylmethioninamine  (cytosol)
   Genes: AMD1

16534. Microsomal Epoxide Hydrolase, EC 3.3.2.9
   H2O + Dibenzo[A,L]Pyrene-11,12-Epoxide → Dibenzo[A,L]Pyrene-11,12-Diol  (peroxisome)
   Genes: EPHX2

16535. AMP aminohydrolase, EC 3.5.4.17, 3.5.4.6
   AMP + H2O → IMP + NH3  (cytosol)
   Genes: AMPD2

16536. AMP aminohydrolase, EC 3.5.4.17, 3.5.4.6
   AMP + H2O → IMP + NH3  (cytosol)
   Genes: AMPD1

16537. AMP aminohydrolase, EC 3.5.4.17, 3.5.4.6
   AMP + H2O → IMP + NH3  (cytosol)
   Genes: AMPD3

16538. adenosine 5'-monophosphate phosphohydrolase, EC 3.1.3.5
   AMP + H2O → adenosine + Pi  (extracellular)
   Genes: ACP3

16539. Adenosine aminohydrolase, EC 3.5.4.4
   adenosine + H2O → inosine + NH3  (extracellular)
   Genes: ADA2

16540. Adenosine aminohydrolase, EC 3.5.4.4
   adenosine + H2O → inosine + NH3  (extracellular)
   Genes: ADA

16541. adenosine 5'-monophosphate phosphohydrolase, EC 3.1.3.5
   AMP + H2O → adenosine + Pi  (extracellular)
   Genes: NT5M

16542. adenosine 5'-monophosphate phosphohydrolase, EC 3.1.3.5
   AMP + H2O → adenosine + Pi  (extracellular)
   Genes: NT5C2

16543. adenosine 5'-monophosphate phosphohydrolase, EC 3.1.3.5
   AMP + H2O → adenosine + Pi  (extracellular)
   Genes: NT5C1A

16544. adenosine 5'-monophosphate phosphohydrolase, EC 3.1.3.5
   AMP + H2O → adenosine + Pi  (extracellular)
   Genes: NT5C3A

16545. adenosine 5'-monophosphate phosphohydrolase, EC 3.1.3.5
   AMP + H2O → adenosine + Pi  (extracellular)
   Genes: NT5C

16546. adenosine 5'-monophosphate phosphohydrolase, EC 3.1.3.5
   AMP + H2O → adenosine + Pi  (extracellular)
   Genes: NT5E

16547. adenosine 5'-monophosphate phosphohydrolase, EC 3.1.3.5
   AMP + H2O → adenosine + Pi  (extracellular)
   Genes: NT5C3B

16548. adenosine 5'-monophosphate phosphohydrolase, EC 3.1.3.5
   AMP + H2O → adenosine + Pi  (extracellular)
   Genes: RBAK

16549. adenosine 5'-monophosphate phosphohydrolase, EC 3.1.3.5
   AMP + H2O → adenosine + Pi  (extracellular)
   Genes: NT5C1B

16550. adenosine 5'-monophosphate phosphohydrolase, EC 3.1.3.5
   AMP + H2O → adenosine + Pi  (mitochondria)
   Genes: ACP3

16551. ATP:adenosine 5'-phosphotransferase
   adenosine + ATP → ADP + AMP + H+  (mitochondria)
   Genes: ADK

16552. ATP:adenosine 5'-phosphotransferase
   adenosine + ATP → ADP + AMP + H+  (mitochondria)
   Genes: DCK

16553. adenosine 5'-monophosphate phosphohydrolase, EC 3.1.3.5
   AMP + H2O → adenosine + Pi  (mitochondria)
   Genes: NT5M

16554. adenosine 5'-monophosphate phosphohydrolase, EC 3.1.3.5
   AMP + H2O → adenosine + Pi  (mitochondria)
   Genes: NT5C2

16555. adenosine 5'-monophosphate phosphohydrolase, EC 3.1.3.5
   AMP + H2O → adenosine + Pi  (mitochondria)
   Genes: NT5C1A

16556. adenosine 5'-monophosphate phosphohydrolase, EC 3.1.3.5
   AMP + H2O → adenosine + Pi  (mitochondria)
   Genes: NT5C3A

16557. adenosine 5'-monophosphate phosphohydrolase, EC 3.1.3.5
   AMP + H2O → adenosine + Pi  (mitochondria)
   Genes: NT5C

16558. adenosine 5'-monophosphate phosphohydrolase, EC 3.1.3.5
   AMP + H2O → adenosine + Pi  (mitochondria)
   Genes: NT5E

16559. adenosine 5'-monophosphate phosphohydrolase, EC 3.1.3.5
   AMP + H2O → adenosine + Pi  (mitochondria)
   Genes: NT5C3B

16560. adenosine 5'-monophosphate phosphohydrolase, EC 3.1.3.5
   AMP + H2O → adenosine + Pi  (mitochondria)
   Genes: RBAK

16561. adenosine 5'-monophosphate phosphohydrolase, EC 3.1.3.5
   AMP + H2O → adenosine + Pi  (mitochondria)
   Genes: NT5C1B

16562. AMP:diphosphate phospho-D-ribosyltransferase, EC 2.4.2.7
   adenine + PRPP → AMP + PPi  (extracellular)
   Genes: APRT

16563. glutathione:hydrogen-peroxide oxidoreductase, EC 1.11.1.9, 1.11.1.15
   2 GSH + H2O2 → GSSG + 2 H2O  (extracellular)
   Genes: GPX7

16564. glutathione:hydrogen-peroxide oxidoreductase, EC 1.11.1.9, 1.11.1.15
   2 GSH + H2O2 → GSSG + 2 H2O  (extracellular)
   Genes: GPX6

16565. glutathione:hydrogen-peroxide oxidoreductase, EC 1.11.1.9, 1.11.1.15
   2 GSH + H2O2 → GSSG + 2 H2O  (extracellular)
   Genes: GPX3

16566. glutathione:hydrogen-peroxide oxidoreductase, EC 1.11.1.9, 1.11.1.15
   2 GSH + H2O2 → GSSG + 2 H2O  (extracellular)
   Genes: GPX5

16567. glutathione:hydrogen-peroxide oxidoreductase, EC 1.11.1.9, 1.11.1.15
   2 GSH + H2O2 → GSSG + 2 H2O  (extracellular)
   Genes: GPX1

16568. glutathione:hydrogen-peroxide oxidoreductase, EC 1.11.1.9, 1.11.1.15
   2 GSH + H2O2 → GSSG + 2 H2O  (extracellular)
   Genes: PRDX1

16569. glutathione:hydrogen-peroxide oxidoreductase, EC 1.11.1.9, 1.11.1.15
   2 GSH + H2O2 → GSSG + 2 H2O  (extracellular)
   Genes: PRDX6

16570. glutathione:hydrogen-peroxide oxidoreductase, EC 1.11.1.9, 1.11.1.15
   2 GSH + H2O2 → GSSG + 2 H2O  (extracellular)
   Genes: PRDX5

16571. glutathione:hydrogen-peroxide oxidoreductase, EC 1.11.1.9, 1.11.1.15
   2 GSH + H2O2 → GSSG + 2 H2O  (extracellular)
   Genes: GPX8

16572. glutathione:hydrogen-peroxide oxidoreductase, EC 1.11.1.9, 1.11.1.15
   2 GSH + H2O2 → GSSG + 2 H2O  (extracellular)
   Genes: PRDX3

16573. glutathione:hydrogen-peroxide oxidoreductase, EC 1.11.1.9, 1.11.1.15
   2 GSH + H2O2 → GSSG + 2 H2O  (extracellular)
   Genes: GPX4

16574. glutathione:hydrogen-peroxide oxidoreductase, EC 1.11.1.9, 1.11.1.15
   2 GSH + H2O2 → GSSG + 2 H2O  (extracellular)
   Genes: PRDX2

16575. glutathione:hydrogen-peroxide oxidoreductase, EC 1.11.1.9, 1.11.1.15
   2 GSH + H2O2 → GSSG + 2 H2O  (extracellular)
   Genes: GPX2

16576. GDP phosphohydrolase, EC 3.6.1.5, 3.6.1.6, 3.6.1.42
   GDP + H2O → GMP + H+ + Pi  (extracellular)
   Genes: ENTPD2

16577. guanosine 5'-monophosphate phosphohydrolase, EC 3.1.3.5
   GMP + H2O → guanosine + Pi  (extracellular)
   Genes: ACP3

16578. guanosine 5'-monophosphate phosphohydrolase, EC 3.1.3.5
   GMP + H2O → guanosine + Pi  (extracellular)
   Genes: NT5M

16579. guanosine 5'-monophosphate phosphohydrolase, EC 3.1.3.5
   GMP + H2O → guanosine + Pi  (extracellular)
   Genes: NT5C2

16580. guanosine 5'-monophosphate phosphohydrolase, EC 3.1.3.5
   GMP + H2O → guanosine + Pi  (extracellular)
   Genes: NT5C1A

16581. guanosine 5'-monophosphate phosphohydrolase, EC 3.1.3.5
   GMP + H2O → guanosine + Pi  (extracellular)
   Genes: NT5C3A

16582. guanosine 5'-monophosphate phosphohydrolase, EC 3.1.3.5
   GMP + H2O → guanosine + Pi  (extracellular)
   Genes: NT5C

16583. guanosine 5'-monophosphate phosphohydrolase, EC 3.1.3.5
   GMP + H2O → guanosine + Pi  (extracellular)
   Genes: NT5E

16584. guanosine 5'-monophosphate phosphohydrolase, EC 3.1.3.5
   GMP + H2O → guanosine + Pi  (extracellular)
   Genes: NT5C3B

16585. guanosine 5'-monophosphate phosphohydrolase, EC 3.1.3.5
   GMP + H2O → guanosine + Pi  (extracellular)
   Genes: RBAK

16586. guanosine 5'-monophosphate phosphohydrolase, EC 3.1.3.5
   GMP + H2O → guanosine + Pi  (extracellular)
   Genes: NT5C1B

16587. GDP phosphohydrolase, EC 3.6.1.5, 3.6.1.6, 3.6.1.42
   GDP + H2O → GMP + H+ + Pi  (extracellular)
   Genes: ENTPD1

16588. GDP phosphohydrolase, EC 3.6.1.5, 3.6.1.6, 3.6.1.42
   GDP + H2O → GMP + H+ + Pi  (extracellular)
   Genes: ENTPD3

16589. GDP phosphohydrolase, EC 3.6.1.5, 3.6.1.6, 3.6.1.42
   GDP + H2O → GMP + H+ + Pi  (extracellular)
   Genes: CANT1

16590. GDP phosphohydrolase, EC 3.6.1.5, 3.6.1.6, 3.6.1.42
   GDP + H2O → GMP + H+ + Pi  (extracellular)
   Genes: ENTPD5

16591. GDP phosphohydrolase, EC 3.6.1.5, 3.6.1.6, 3.6.1.42
   GDP + H2O → GMP + H+ + Pi  (extracellular)
   Genes: ENTPD8

16592. GDP phosphohydrolase, EC 3.6.1.5, 3.6.1.6, 3.6.1.42
   GDP + H2O → GMP + H+ + Pi  (extracellular)
   Genes: ENTPD4

16593. GDP phosphohydrolase, EC 3.6.1.5, 3.6.1.6, 3.6.1.42
   GDP + H2O → GMP + H+ + Pi  (extracellular)
   Genes: ENTPD6

16594. ATP:GMP phosphotransferase, EC 2.7.4.8
   ADP + GDP → ATP + GMP  (mitochondria)
   Genes: GUK1

16595. ATP:GMP phosphotransferase (reversible), EC 2.7.4.8
   ATP + GMP → ADP + GDP  (mitochondria)
   Genes: GUK1

16596. ATP:guanosine 5'-phosphotransferase, EC 2.7.1.73
   ADP + GMP + H+ → ATP + guanosine  (mitochondria)

16597. GTP phosphohydrolase, EC 3.6.5.1, 3.6.5.2, 3.6.5.3, 3.6.5.4, 3.6.5.5, 3.6.5.6
   GTP + H2O → GDP + H+ + Pi  (extracellular)
   Genes: ENTPD2

16598. GTP phosphohydrolase, EC 3.6.5.1, 3.6.5.2, 3.6.5.3, 3.6.5.4, 3.6.5.5, 3.6.5.6
   GTP + H2O → GDP + H+ + Pi  (extracellular)
   Genes: EEF2

16599. GTP phosphohydrolase, EC 3.6.5.1, 3.6.5.2, 3.6.5.3, 3.6.5.4, 3.6.5.5, 3.6.5.6
   GTP + H2O → GDP + H+ + Pi  (extracellular)
   Genes: ENTPD3

16600. GTP phosphohydrolase, EC 3.6.5.1, 3.6.5.2, 3.6.5.3, 3.6.5.4, 3.6.5.5, 3.6.5.6
   GTP + H2O → GDP + H+ + Pi  (extracellular)
   Genes: GFM1

16601. GTP phosphohydrolase, EC 3.6.5.1, 3.6.5.2, 3.6.5.3, 3.6.5.4, 3.6.5.5, 3.6.5.6
   GTP + H2O → GDP + H+ + Pi  (extracellular)
   Genes: CANT1

16602. GTP phosphohydrolase, EC 3.6.5.1, 3.6.5.2, 3.6.5.3, 3.6.5.4, 3.6.5.5, 3.6.5.6
   GTP + H2O → GDP + H+ + Pi  (extracellular)
   Genes: TUFM

16603. GTP phosphohydrolase, EC 3.6.5.1, 3.6.5.2, 3.6.5.3, 3.6.5.4, 3.6.5.5, 3.6.5.6
   GTP + H2O → GDP + H+ + Pi  (extracellular)
   Genes: ENTPD5

16604. GTP phosphohydrolase, EC 3.6.5.1, 3.6.5.2, 3.6.5.3, 3.6.5.4, 3.6.5.5, 3.6.5.6
   GTP + H2O → GDP + H+ + Pi  (extracellular)
   Genes: ENTPD8

16605. GTP phosphohydrolase, EC 3.6.5.1, 3.6.5.2, 3.6.5.3, 3.6.5.4, 3.6.5.5, 3.6.5.6
   GTP + H2O → GDP + H+ + Pi  (extracellular)
   Genes: ENTPD4

16606. GTP phosphohydrolase, EC 3.6.5.1, 3.6.5.2, 3.6.5.3, 3.6.5.4, 3.6.5.5, 3.6.5.6
   GTP + H2O → GDP + H+ + Pi  (extracellular)
   Genes: ENTPD6

16607. GTP phosphohydrolase, EC 3.6.5.1, 3.6.5.2, 3.6.5.3, 3.6.5.4, 3.6.5.5, 3.6.5.6
   GTP + H2O → GDP + H+ + Pi  (extracellular)
   Genes: DNM3

16608. GTP phosphohydrolase, EC 3.6.5.1, 3.6.5.2, 3.6.5.3, 3.6.5.4, 3.6.5.5, 3.6.5.6
   GTP + H2O → GDP + H+ + Pi  (extracellular)
   Genes: DNM2

16609. GTP phosphohydrolase, EC 3.6.5.1, 3.6.5.2, 3.6.5.3, 3.6.5.4, 3.6.5.5, 3.6.5.6
   GTP + H2O → GDP + H+ + Pi  (extracellular)
   Genes: DNM1L

16610. GTP phosphohydrolase, EC 3.6.5.1, 3.6.5.2, 3.6.5.3, 3.6.5.4, 3.6.5.5, 3.6.5.6
   GTP + H2O → GDP + H+ + Pi  (extracellular)
   Genes: EEF1A2

16611. GTP phosphohydrolase, EC 3.6.5.1, 3.6.5.2, 3.6.5.3, 3.6.5.4, 3.6.5.5, 3.6.5.6
   GTP + H2O → GDP + H+ + Pi  (extracellular)
   Genes: DNM1

16612. GTP phosphohydrolase, EC 3.6.5.1, 3.6.5.2, 3.6.5.3, 3.6.5.4, 3.6.5.5, 3.6.5.6
   GTP + H2O → GDP + H+ + Pi  (extracellular)
   Genes: ENTPD1

16613. GTP phosphohydrolase, EC 3.6.5.1, 3.6.5.2, 3.6.5.3, 3.6.5.4, 3.6.5.5, 3.6.5.6
   GTP + H2O → GDP + H+ + Pi  (extracellular)
   Genes: EFL1

16614. GTP phosphohydrolase, EC 3.6.5.1, 3.6.5.2, 3.6.5.3, 3.6.5.4, 3.6.5.5, 3.6.5.6
   GTP + H2O → GDP + H+ + Pi  (extracellular)
   Genes: EEF1A1

16615. GTP phosphohydrolase, EC 3.6.5.1, 3.6.5.2, 3.6.5.3, 3.6.5.4, 3.6.5.5, 3.6.5.6
   GTP + H2O → GDP + H+ + Pi  (extracellular)
   Genes: GFM2

16616. GTP 7,8-8,9-dihydrolase, EC 3.5.4.16
   GTP + H2O → 6-[(1S,2R)-1,2-dihydroxy-3-triphosphooxypropyl]-7,8-dihydropterin + formate + H+  (cytosol)
   Genes: GCH1

16617. GTP 7,8-8,9-dihydrolase, EC 3.5.4.16
   GTP + H2O → 6-[(1S,2R)-1,2-dihydroxy-3-triphosphooxypropyl]-7,8-dihydropterin + formate + H+  (nucleus)
   Genes: GCH1

16618. 2-amino-4-hydroxy-6-(erythro-1,2,3-trihydroxypropyl) dihydropteridine triphosphate hydrolase (reversible), EC 3.5.4.16
   6-[(1S,2R)-1,2-dihydroxy-3-triphosphooxypropyl]-7,8-dihydropterin + H2O → 2,5-diamino-6-(5-triphosphoryl-3,4-trihydroxy-2-oxopentyl)-amino-4-oxopyrimidine  (nucleus)
   Genes: GCH1

16619. 2-amino-4-hydroxy-6-(erythro-1,2,3-trihydroxypropyl) dihydropteridine triphosphate hydrolase, EC 3.5.4.16
   2,5-diamino-6-(5-triphosphoryl-3,4-trihydroxy-2-oxopentyl)-amino-4-oxopyrimidine → 6-[(1S,2R)-1,2-dihydroxy-3-triphosphooxypropyl]-7,8-dihydropterin + H2O  (nucleus)
   Genes: GCH1

16620. 2-amino-4-hydroxy-6-(erythro-1,2,3-trihydroxypropyl) dihydropteridine triphosphate lyase, EC 4.2.3.12
   6-[(1S,2R)-1,2-dihydroxy-3-triphosphooxypropyl]-7,8-dihydropterin → 6-pyruvoyltetrahydropterin + triphosphate  (nucleus)
   Genes: PTS

16621. tetrahydrobiopterin:NADP+ oxidoreductase (6-pyruvoyltetrahydropterin-forming), EC 1.1.1.153
   6-pyruvoyltetrahydropterin + 2 H+ + 2 NADPH → 2 NADP+ + tetrahydrobiopterin  (nucleus)
   Genes: SPR

16622. 2,5-diaminopyrimidine nucleoside triphosphate mutase, EC 3.5.4.16
   2,5-diamino-6-(5-triphosphoryl-3,4-trihydroxy-2-oxopentyl)-amino-4-oxopyrimidine → 2,5-diaminopyrimidine nucleoside triphosphate  (nucleus)
   Genes: GCH1

16623. formamidopyrimidine nucleoside triphosphate amidohydrolase, EC 3.5.4.16
   2,5-diaminopyrimidine nucleoside triphosphate + formate + H+ → formamidopyrimidine nucleoside triphosphate + H2O  (nucleus)
   Genes: GCH1

16624. formamidopyrimidine nucleoside triphosphate amidohydrolase (reversible), EC 3.5.4.16
   formamidopyrimidine nucleoside triphosphate + H2O → 2,5-diaminopyrimidine nucleoside triphosphate + formate + H+  (nucleus)
   Genes: GCH1

16625. 2,5-diaminopyrimidine nucleoside triphosphate mutase (reversible), EC 3.5.4.16
   2,5-diaminopyrimidine nucleoside triphosphate → 2,5-diamino-6-(5-triphosphoryl-3,4-trihydroxy-2-oxopentyl)-amino-4-oxopyrimidine  (nucleus)
   Genes: GCH1

16626. GTP diphosphohydrolase (diphosphate-forming), EC 3.6.1.19, 3.6.1.8
   GTP + H2O → GMP + H+ + PPi  (cytosol)
   Genes: ITPA

16627. GTP 8,9-hydrolase, EC 3.5.4.16
   GTP + H2O → formamidopyrimidine nucleoside triphosphate  (cytosol)
   Genes: GCH1

16628. GTP 8,9-hydrolase, EC 3.5.4.16
   GTP + H2O → formamidopyrimidine nucleoside triphosphate  (nucleus)
   Genes: GCH1

16629. glutathione gamma-glutamylaminopeptidase, EC 2.3.2.2, 3.4.11.4
   GSH + H2O → cys-gly + glutamate  (extracellular)
   Genes: GGT5

16630. L-cysteinylglycine dipeptidase, EC 3.4.11.1, 3.4.11.2
   cys-gly + H2O → cysteine + glycine  (extracellular)
   Genes: LAP3

16631. L-cysteinylglycine dipeptidase, EC 3.4.11.1, 3.4.11.2
   cys-gly + H2O → cysteine + glycine  (extracellular)
   Genes: NPEPPS

16632. L-cysteinylglycine dipeptidase, EC 3.4.11.1, 3.4.11.2
   cys-gly + H2O → cysteine + glycine  (extracellular)
   Genes: ANPEP

16633. gamma-glutamyl-beta-aminopropiononitrile amidohydrolase, EC 2.3.2.2
   glutamate + 2 H+ + L-3-cyanoalanine → CO2 + gamma-glutamyl-3-aminopropiononitrile + H2O  (extracellular)
   Genes: GGT5

16634. gamma-glutamyl-beta-aminopropiononitrile amidohydrolase, EC 2.3.2.2
   glutamate + 2 H+ + L-3-cyanoalanine → CO2 + gamma-glutamyl-3-aminopropiononitrile + H2O  (extracellular)
   Genes: GGT1

16635. gamma-glutamyl-beta-aminopropiononitrile amidohydrolase, EC 2.3.2.2
   glutamate + 2 H+ + L-3-cyanoalanine → CO2 + gamma-glutamyl-3-aminopropiononitrile + H2O  (extracellular)
   Genes: GGTLC2

16636. gamma-glutamyl-beta-aminopropiononitrile amidohydrolase, EC 2.3.2.2
   glutamate + 2 H+ + L-3-cyanoalanine → CO2 + gamma-glutamyl-3-aminopropiononitrile + H2O  (extracellular)
   Genes: GGT7

16637. gamma-glutamyl-beta-aminopropiononitrile amidohydrolase, EC 2.3.2.2
   glutamate + 2 H+ + L-3-cyanoalanine → CO2 + gamma-glutamyl-3-aminopropiononitrile + H2O  (extracellular)
   Genes: GGT6

16638. gamma-glutamyl-beta-aminopropiononitrile amidohydrolase, EC 2.3.2.2
   glutamate + 2 H+ + L-3-cyanoalanine → CO2 + gamma-glutamyl-3-aminopropiononitrile + H2O  (extracellular)
   Genes: GGTLC3

16639. Gamma-Glutamyltransferase (reversible), EC 2.3.2.2
   glutamate + 5-S-Cysteinylglycine Dopa → 5-S-glutathionyl-L-dopa + H2O  (extracellular)
   Genes: GGT5

16640. Gamma-Glutamyltransferase, EC 2.3.2.2
   5-S-glutathionyl-L-dopa + H2O → glutamate + 5-S-Cysteinylglycine Dopa  (extracellular)
   Genes: GGT5

16641. Cysteinylglycine Dipeptidase
   H2O + 5-S-Cysteinylglycine Dopa → 5-S-cysteinyldopa + glycine  (extracellular)

16642. glutathione gamma-glutamylaminopeptidase, EC 2.3.2.2, 3.4.11.4
   GSH + H2O → cys-gly + glutamate  (extracellular)
   Genes: GGT1

16643. glutathione gamma-glutamylaminopeptidase, EC 2.3.2.2, 3.4.11.4
   GSH + H2O → cys-gly + glutamate  (extracellular)
   Genes: GGTLC2

16644. glutathione gamma-glutamylaminopeptidase, EC 2.3.2.2, 3.4.11.4
   GSH + H2O → cys-gly + glutamate  (extracellular)
   Genes: GGT7

16645. glutathione gamma-glutamylaminopeptidase, EC 2.3.2.2, 3.4.11.4
   GSH + H2O → cys-gly + glutamate  (extracellular)
   Genes: GGT6

16646. glutathione gamma-glutamylaminopeptidase, EC 2.3.2.2, 3.4.11.4
   GSH + H2O → cys-gly + glutamate  (extracellular)
   Genes: GGTLC3

16647. cytidine-5'-monophosphate phosphohydrolase, EC 3.1.3.5
   CMP + H2O → cytidine + Pi  (cytosol)
   Genes: ACP3

16648. ATP:cytidine 5'-phosphotransferase, EC 2.7.1.48
   ATP + cytidine → ADP + CMP + H+  (cytosol)
   Genes: UCK1

16649. ATP:cytidine 5'-phosphotransferase, EC 2.7.1.48
   ATP + cytidine → ADP + CMP + H+  (cytosol)
   Genes: UCK2

16650. ATP:cytidine 5'-phosphotransferase, EC 2.7.1.48
   ATP + cytidine → ADP + CMP + H+  (cytosol)
   Genes: UCKL1

16651. GTP:cytidine 5'-phosphotransferase, EC 2.7.1.-
   cytidine + GTP → CMP + GDP + H+  (cytosol)
   Genes: FAM20B

16652. GTP:cytidine 5'-phosphotransferase, EC 2.7.1.-
   cytidine + GTP → CMP + GDP + H+  (cytosol)
   Genes: FN3KRP

16653. GTP:cytidine 5'-phosphotransferase, EC 2.7.1.-
   cytidine + GTP → CMP + GDP + H+  (cytosol)
   Genes: NOL9

16654. GTP:cytidine 5'-phosphotransferase, EC 2.7.1.-
   cytidine + GTP → CMP + GDP + H+  (cytosol)
   Genes: FN3K

16655. GTP:cytidine 5'-phosphotransferase, EC 2.7.1.-
   cytidine + GTP → CMP + GDP + H+  (cytosol)
   Genes: FGGY

16656. Cytidine aminohydrolase, EC 3.5.4.5
   cytidine + H2O → NH3 + uridine  (cytosol)
   Genes: AICDA

16657. Cytidine aminohydrolase, EC 3.5.4.5
   cytidine + H2O → NH3 + uridine  (cytosol)
   Genes: CDA

16658. Cytidine aminohydrolase, EC 3.5.4.5
   cytidine + H2O → NH3 + uridine  (cytosol)
   Genes: APOBEC4

16659. cytidine-5'-monophosphate phosphohydrolase, EC 3.1.3.5
   CMP + H2O → cytidine + Pi  (cytosol)
   Genes: NT5M

16660. cytidine-5'-monophosphate phosphohydrolase, EC 3.1.3.5
   CMP + H2O → cytidine + Pi  (cytosol)
   Genes: NT5C2

16661. cytidine-5'-monophosphate phosphohydrolase, EC 3.1.3.5
   CMP + H2O → cytidine + Pi  (cytosol)
   Genes: NT5C1A

16662. cytidine-5'-monophosphate phosphohydrolase, EC 3.1.3.5
   CMP + H2O → cytidine + Pi  (cytosol)
   Genes: NT5C3A

16663. cytidine-5'-monophosphate phosphohydrolase, EC 3.1.3.5
   CMP + H2O → cytidine + Pi  (cytosol)
   Genes: NT5C

16664. cytidine-5'-monophosphate phosphohydrolase, EC 3.1.3.5
   CMP + H2O → cytidine + Pi  (cytosol)
   Genes: NT5E

16665. cytidine-5'-monophosphate phosphohydrolase, EC 3.1.3.5
   CMP + H2O → cytidine + Pi  (cytosol)
   Genes: NT5C3B

16666. cytidine-5'-monophosphate phosphohydrolase, EC 3.1.3.5
   CMP + H2O → cytidine + Pi  (cytosol)
   Genes: RBAK

16667. cytidine-5'-monophosphate phosphohydrolase, EC 3.1.3.5
   CMP + H2O → cytidine + Pi  (cytosol)
   Genes: NT5C1B

16668. cytidine-5'-monophosphate phosphohydrolase, EC 3.1.3.5
   CMP + H2O → cytidine + Pi  (extracellular)
   Genes: ACP3

16669. cytidine-5'-monophosphate phosphohydrolase, EC 3.1.3.5
   CMP + H2O → cytidine + Pi  (extracellular)
   Genes: NT5M

16670. cytidine-5'-monophosphate phosphohydrolase, EC 3.1.3.5
   CMP + H2O → cytidine + Pi  (extracellular)
   Genes: NT5C2

16671. cytidine-5'-monophosphate phosphohydrolase, EC 3.1.3.5
   CMP + H2O → cytidine + Pi  (extracellular)
   Genes: NT5C1A

16672. cytidine-5'-monophosphate phosphohydrolase, EC 3.1.3.5
   CMP + H2O → cytidine + Pi  (extracellular)
   Genes: NT5C3A

16673. cytidine-5'-monophosphate phosphohydrolase, EC 3.1.3.5
   CMP + H2O → cytidine + Pi  (extracellular)
   Genes: NT5C

16674. cytidine-5'-monophosphate phosphohydrolase, EC 3.1.3.5
   CMP + H2O → cytidine + Pi  (extracellular)
   Genes: NT5E

16675. cytidine-5'-monophosphate phosphohydrolase, EC 3.1.3.5
   CMP + H2O → cytidine + Pi  (extracellular)
   Genes: NT5C3B

16676. cytidine-5'-monophosphate phosphohydrolase, EC 3.1.3.5
   CMP + H2O → cytidine + Pi  (extracellular)
   Genes: RBAK

16677. cytidine-5'-monophosphate phosphohydrolase, EC 3.1.3.5
   CMP + H2O → cytidine + Pi  (extracellular)
   Genes: NT5C1B

16678. CTP phosphohydrolase, EC 3.6.1.5
   CTP + H2O → CDP + H+ + Pi  (extracellular)
   Genes: ENTPD1

16679. CDP phosphohydrolase, EC 3.6.1.5
   CDP + H2O → CMP + H+ + Pi  (extracellular)
   Genes: ENTPD1

16680. CDP phosphohydrolase, EC 3.6.1.5
   CDP + H2O → CMP + H+ + Pi  (extracellular)
   Genes: ENTPD3

16681. CDP phosphohydrolase, EC 3.6.1.5
   CDP + H2O → CMP + H+ + Pi  (extracellular)
   Genes: ENTPD8

16682. CTP phosphohydrolase, EC 3.6.1.5
   CTP + H2O → CDP + H+ + Pi  (extracellular)
   Genes: ENTPD3

16683. CTP phosphohydrolase, EC 3.6.1.5
   CTP + H2O → CDP + H+ + Pi  (extracellular)
   Genes: ENTPD8

16684. uridine triphosphate pyrophosphohydrolase, EC 3.6.1.19
   H2O + UTP → H+ + PPi + UMP  (extracellular)
   Genes: ITPA

16685. MAR04263, EC 3.6.1.22
   H2O + NAD+ → AMP + 2 H+ + nicotinamide D-ribonucleotide  (cytosol)
   Genes: NUDT12

16686. MAR04267_EXP_1, EC 2.7.7.1
   ATP + H+ + nicotinamide D-ribonucleotide → NAD+ + PPi  (mitochondria)
   Genes: NMNAT2

16687. MAR04267_EXP_2, EC 2.7.7.1
   ATP + H+ + nicotinamide D-ribonucleotide → NAD+ + PPi  (mitochondria)
   Genes: NMNAT3

16688. MAR04267_EXP_3, EC 2.7.7.1
   ATP + H+ + nicotinamide D-ribonucleotide → NAD+ + PPi  (mitochondria)
   Genes: NMNAT1

16689. ATP:NAD+ 2'-phosphotransferase, EC 2.7.1.23
   ATP + NAD+ → ADP + H+ + NADP+  (mitochondria)
   Genes: NADK2

16690. ATP:NAD+ 2'-phosphotransferase, EC 2.7.1.23
   ATP + NAD+ → ADP + H+ + NADP+  (cytosol)
   Genes: NADK

16691. NADP+ 2'-phosphohydrolase, EC 3.1.3.2
   H2O + NADP+ → NAD+ + Pi  (cytosol)
   Genes: ACP3

16692. NADP+ 2'-phosphohydrolase, EC 3.1.3.2
   H2O + NADP+ → NAD+ + Pi  (cytosol)
   Genes: ACP5

16693. NADP+ 2'-phosphohydrolase, EC 3.1.3.2
   H2O + NADP+ → NAD+ + Pi  (cytosol)
   Genes: ACP4

16694. NADP+ 2'-phosphohydrolase, EC 3.1.3.2
   H2O + NADP+ → NAD+ + Pi  (cytosol)
   Genes: PXYLP1

16695. NADP+ 2'-phosphohydrolase, EC 3.1.3.2
   H2O + NADP+ → NAD+ + Pi  (cytosol)
   Genes: ACP6

16696. NADP+ 2'-phosphohydrolase, EC 3.1.3.2
   H2O + NADP+ → NAD+ + Pi  (cytosol)
   Genes: ACP7

16697. ATP:nicotinamide-nucleotide adenylyltransferase, EC 2.7.7.1
   ATP + H+ + nicotinate ribonucleotide → deamido-NAD + PPi  (nucleus)
   Genes: NMNAT1

16698. deamido-NAD+:ammonia ligase (AMP-forming), EC 6.3.5.1
   ATP + deamido-NAD + NH3 → AMP + NAD+ + PPi  (nucleus)
   Genes: NADSYN1

16699. ITP phosphohydrolase, EC 3.6.1.5
   H2O + ITP → H+ + IDP + Pi  (extracellular)
   Genes: ENTPD1

16700. IDP phosphohydrolase, EC 3.6.1.5, 3.6.1.6
   H2O + IDP → H+ + IMP + Pi  (extracellular)
   Genes: ENTPD2

16701. IDP phosphohydrolase, EC 3.6.1.5, 3.6.1.6
   H2O + IDP → H+ + IMP + Pi  (extracellular)
   Genes: ENTPD1

16702. IDP phosphohydrolase, EC 3.6.1.5, 3.6.1.6
   H2O + IDP → H+ + IMP + Pi  (extracellular)
   Genes: ENTPD3

16703. IDP phosphohydrolase, EC 3.6.1.5, 3.6.1.6
   H2O + IDP → H+ + IMP + Pi  (extracellular)
   Genes: CANT1

16704. IDP phosphohydrolase, EC 3.6.1.5, 3.6.1.6
   H2O + IDP → H+ + IMP + Pi  (extracellular)
   Genes: ENTPD5

16705. IDP phosphohydrolase, EC 3.6.1.5, 3.6.1.6
   H2O + IDP → H+ + IMP + Pi  (extracellular)
   Genes: ENTPD8

16706. IDP phosphohydrolase, EC 3.6.1.5, 3.6.1.6
   H2O + IDP → H+ + IMP + Pi  (extracellular)
   Genes: ENTPD4

16707. IDP phosphohydrolase, EC 3.6.1.5, 3.6.1.6
   H2O + IDP → H+ + IMP + Pi  (extracellular)
   Genes: ENTPD6

16708. ITP phosphohydrolase, EC 3.6.1.5
   H2O + ITP → H+ + IDP + Pi  (extracellular)
   Genes: ENTPD3

16709. ITP phosphohydrolase, EC 3.6.1.5
   H2O + ITP → H+ + IDP + Pi  (extracellular)
   Genes: ENTPD8

16710. sucrose glucohydrolase, EC 3.2.1.10, 3.2.1.20, 3.2.1.48
   H2O + sucrose → fructose + glucose  (extracellular)
   Genes: SI

16711. sucrose glucohydrolase, EC 3.2.1.10, 3.2.1.20, 3.2.1.48
   H2O + sucrose → fructose + glucose  (extracellular)
   Genes: GAA

16712. sucrose glucohydrolase, EC 3.2.1.10, 3.2.1.20, 3.2.1.48
   H2O + sucrose → fructose + glucose  (extracellular)
   Genes: GANC

16713. sucrose glucohydrolase, EC 3.2.1.10, 3.2.1.20, 3.2.1.48
   H2O + sucrose → fructose + glucose  (extracellular)
   Genes: MGAM

16714. Galactosylglycerol galactohydrolase, EC 3.2.1.22, 3.2.1.23
   galactosylglycerol + H2O → galactose + glycerol  (extracellular)
   Genes: GLA

16715. Galactosylglycerol galactohydrolase, EC 3.2.1.22, 3.2.1.23
   galactosylglycerol + H2O → galactose + glycerol  (extracellular)
   Genes: GLB1

16716. Galactosylglycerol galactohydrolase, EC 3.2.1.22, 3.2.1.23
   galactosylglycerol + H2O → galactose + glycerol  (extracellular)
   Genes: RPL36A

16717. L-ornithine carboxy-lyase (putrescine-forming), EC 4.1.1.17
   H+ + ornithine → CO2 + putrescine  (extracellular)
   Genes: ODC1

16718. Putrescine:oxygen oxidoreductase (deaminating), EC 1.4.3.10, 1.4.3.6
   H2O + O2 + putrescine → 4-aminobutanal + H+ + H2O2 + NH3  (extracellular)
   Genes: AOC1

16719. Putrescine:oxygen oxidoreductase (deaminating), EC 1.4.3.10, 1.4.3.6
   H2O + O2 + putrescine → 4-aminobutanal + H+ + H2O2 + NH3  (extracellular)
   Genes: AOC3

16720. Putrescine:oxygen oxidoreductase (deaminating), EC 1.4.3.10, 1.4.3.6
   H2O + O2 + putrescine → 4-aminobutanal + H+ + H2O2 + NH3  (extracellular)
   Genes: AOC2

16721. Activation of Adipic Acid for Formation of Adipoyl Carnitine
   ATP + CoA + Adipic Acid → AMP + PPi + Adipoyl Coenzyme A  (cytosol)

16722. 5,6-dihydrothymine:NAD+ oxidoreductase, EC 1.3.1.2
   H+ + NADH + thymine → dihydrothymine + NAD+  (mitochondria)
   Genes: DPYD

16723. ATP:D-glucosamine 6-phosphotransferase, EC 2.7.1.1
   ATP + glucosamine → ADP + glucosamine-6-phosphate + H+  (cytosol)
   Genes: GCK

16724. ATP:D-glucosamine 6-phosphotransferase, EC 2.7.1.1
   ATP + glucosamine → ADP + glucosamine-6-phosphate + H+  (cytosol)
   Genes: HKDC1

16725. ATP:D-glucosamine 6-phosphotransferase, EC 2.7.1.1
   ATP + glucosamine → ADP + glucosamine-6-phosphate + H+  (cytosol)
   Genes: HK1

16726. ATP:D-glucosamine 6-phosphotransferase, EC 2.7.1.1
   ATP + glucosamine → ADP + glucosamine-6-phosphate + H+  (cytosol)
   Genes: HK2

16727. ATP:D-glucosamine 6-phosphotransferase, EC 2.7.1.1
   ATP + glucosamine → ADP + glucosamine-6-phosphate + H+  (cytosol)
   Genes: HK3

16728. Activation of Dodecanedioic Acid
   ATP + CoA + Dodecanedioic Acid → AMP + PPi + Dodecanedioyl Coenzyme A  (cytosol)

16729. UDP-N-acetyl-D-glucosamine 2-epimerase, EC 5.1.3.14
   H2O + UDP-N-acetylglucosamine → H+ + N-acetyl-D-mannosamine + UDP  (endoplasmic reticulum)
   Genes: GNE

16730. ATP:dGDP phosphotransferase, EC 2.7.4.6
   ADP + dGTP → ATP + dGDP  (mitochondria)
   Genes: NME3

16731. 2-Deoxyuridine 5-Diphosphate:Oxidized-Thioredoxin 2-Oxidoreductase, EC 1.17.4.1
   dGDP + H2O + oxidized thioredoxin → GDP + thioredoxin  (mitochondria)
   Genes: FBXO48 and RRM2 and RRM1 and RRM2B

16732. 2'-deoxyuridine 5'-triphosphate:oxydized-thioredoxin 2'-oxidoreductase (reversible), EC 1.17.4.1
   thioredoxin + UTP → dUTP + H2O + oxidized thioredoxin  (mitochondria)
   Genes: FBXO48 and RRM2 and RRM1 and RRM2B

16733. dUTP nucleotidohydrolase, EC 3.6.1.23, 3.6.1.19
   dUTP + H2O → dUMP + H+ + PPi  (mitochondria)
   Genes: ITPA

16734. ATP:dUMP phosphotransferase, EC 2.7.4.4, 2.7.4.9
   ATP + dUMP → ADP + dUDP  (mitochondria)
   Genes: DTYMK

16735. ATP:dUDP phosphotransferase, EC 2.7.4.6
   ATP + dUDP → ADP + dUTP  (mitochondria)
   Genes: NME3

16736. dUTP nucleotidohydrolase, EC 3.6.1.23, 3.6.1.19
   dUTP + H2O → dUMP + H+ + PPi  (mitochondria)
   Genes: DUT

16737. 2'-deoxyuridine 5'-monophosphate phosphohydrolase, EC 3.1.3.-
   dUMP + H2O → deoxyuridine + Pi  (mitochondria)
   Genes: NT5C

16738. MAR06624, EC 2.7.1.21
   deoxyuridine + dGTP → dGDP + dUMP + H+  (mitochondria)
   Genes: TK2

16739. 2-Deoxyuridine 5-Diphosphate:Oxidized-Thioredoxin 2-Oxidoreductase, EC 1.17.4.1
   dGDP + H2O + oxidized thioredoxin → GDP + thioredoxin  (mitochondria)
   Genes: FBXO48 and RRM2 and RRM1 and RRM2B

16740. 2'-deoxyuridine 5'-triphosphate:oxydized-thioredoxin 2'-oxidoreductase (reversible), EC 1.17.4.1
   thioredoxin + UTP → dUTP + H2O + oxidized thioredoxin  (mitochondria)
   Genes: FBXO48 and RRM2 and RRM1 and RRM2B

16741. 2'-deoxyuridine 5'-triphosphate:oxydized-thioredoxin 2'-oxidoreductase, EC 1.17.4.1
   dUTP + H2O + oxidized thioredoxin → thioredoxin + UTP  (mitochondria)
   Genes: FBXO48 and RRM2 and RRM1 and RRM2B

16742. ATP:UDP phosphotransferase, EC 2.7.4.6
   ADP + UTP → ATP + UDP  (mitochondria)
   Genes: NME3

16743. ATP:UDP phosphotransferase, EC 2.7.4.6
   ADP + UTP → ATP + UDP  (mitochondria)
   Genes: NME4

16744. ATP:UDP phosphotransferase, EC 2.7.4.6
   ADP + UTP → ATP + UDP  (mitochondria)
   Genes: NME7

16745. ATP:UDP phosphotransferase, EC 2.7.4.6
   ADP + UTP → ATP + UDP  (mitochondria)
   Genes: AK9

16746. ATP:UDP phosphotransferase, EC 2.7.4.6
   ADP + UTP → ATP + UDP  (mitochondria)
   Genes: NME6

16747. ATP:UDP phosphotransferase, EC 2.7.4.6
   ADP + UTP → ATP + UDP  (mitochondria)
   Genes: NME1

16748. ATP:UDP phosphotransferase, EC 2.7.4.6
   ADP + UTP → ATP + UDP  (mitochondria)
   Genes: NME2

16749. 2'-deoxyuridine 5'-triphosphate:oxydized-thioredoxin 2'-oxidoreductase, EC 1.17.4.1
   dUTP + H2O + oxidized thioredoxin → thioredoxin + UTP  (mitochondria)
   Genes: FBXO48 and RRM2 and RRM1 and RRM2B

16750. 2-Deoxyuridine 5-Diphosphate:Oxidized-Thioredoxin 2-Oxidoreductase, EC 1.17.4.1
   dADP + H2O + oxidized thioredoxin → ADP + thioredoxin  (mitochondria)
   Genes: FBXO48 and RRM2 and RRM1 and RRM2B

16751. 2-Deoxyuridine 5-Diphosphate:Oxidized-Thioredoxin 2-Oxidoreductase, EC 1.17.4.1
   dADP + H2O + oxidized thioredoxin → ADP + thioredoxin  (mitochondria)
   Genes: FBXO48 and RRM2 and RRM1 and RRM2B

16752. NADPH:oxidized-thioredoxin oxidoreductase, EC 1.8.1.9
   H+ + NADPH + oxidized thioredoxin → NADP+ + thioredoxin  (mitochondria)
   Genes: TXNRD2

16753. 2'-deoxyguanosine 5'-diphosphate:oxidized-thioredoxin 2'-oxidoreductase, EC 1.17.4.1
   dGDP + H2O + mitooxidized thioredoxin → GDP + mitothioredoxin  (mitochondria)
   Genes: FBXO48 and RRM2 and RRM1 and RRM2B